A KEGG organism pathway
Organism: Bifidobacterium animalis subsp. lactis ATCC 27673 (Prokaryotes > Bacteria > Actinomycetota > Bifidobacterium)
The steps and any description are KEGG's general ones. This genome's genes are matched to them by orthology.

Genes
BLAC_04390: bile salt hydrolase, choloylglycine hydrolase [K01442; EC 3.5.1.24]

Name of this pathway: Secondary bile acid biosynthesis - Bifidobacterium animalis subsp. lactis ATCC 27673
KEGG pathway banl00121
Class: Metabolism > Lipid metabolism

The secondary bile acids are derived from the primary bile acids by the enzymatic action of intestinal bacteria through the process of deconjugation and dehydroxylation. The secondary bile acids in humans include deoxycholic acid and lithocholic acid, formed from the 7alpha-dehydroxylation of cholic acid and chenodeoxycholic acid, respectively.
